MetaCyc:putrescine biosynthesis I in an organism or community that the file does not name
Subsystem of Model Exported from COBRA Toolbox (emilpaulitz/PCM), a genome-scale metabolic model of an organism or community that the file does not name. It holds 3 reactions and 3 genes.

- L-Arginine + 1.92361 prot_Q9SI64 → Agmatine + CO2, carbon dioxide in the chloroplast. L-arginine carboxy-lyase (agmatine-forming) (EC 4.1.1.19), encoded by At2g16500. Imported from aragem model, gpr from Uniprot
- H2O, water + Agmatine + 3.51667 prot_Q9ZPF5 → Urea + Putrescine in the chloroplast. agmatine amidinohydrolase (EC 3.5.3.11), encoded by At4g08870. Imported from aragem model, gpr from Uniprot
- L-Arginine + 1.94997 prot_O23141 → Agmatine + CO2, carbon dioxide in the chloroplast. L-arginine carboxy-lyase (agmatine-forming) (EC 4.1.1.19), encoded by At4g34710. Imported from aragem model, gpr from Uniprot

Genes: At2g16500, At4g34710, At4g08870